AGORA2 Staphylococcus aureus M0006: genome-scale metabolic model of Staphylococcus aureus M0006 (version 2.01)
AGORA2 reconstructs the metabolism of human-associated microbes: drafts from KBase/ModelSEED refined with the DEMETER pipeline (Heinken et al. 2023, PMID 36658342).

The model has 1401 reactions, 1171 metabolites and 823 genes. Metabolites by compartment: cytosol 1004, extracellular space 167.

Subsystems (reactions, genes):
- Transport, extracellular: 190, 145
- Exchange/demand reaction: 185, 112
- Glycerophospholipid metabolism: 157, 22
- Fatty acid synthesis: 124, 11
- Cell wall biosynthesis: 71, 32
- Nucleotide interconversion: 67, 30
- Valine, leucine, and isoleucine metabolism: 33, 26
- Glycolysis/gluconeogenesis: 33, 33
- Ubiquinone and other terpenoid-quinone biosynthesis: 24, 12
- Arginine and proline metabolism: 24, 25
- Folate metabolism: 24, 18
- Pyrimidine synthesis: 23, 14
- Pyruvate metabolism: 22, 26
- Glycine, serine, alanine, and threonine metabolism: 22, 23
- Citric acid cycle: 21, 21
- Pentose phosphate pathway: 20, 19
- Methionine and cysteine metabolism: 19, 20
- Peptide metabolism: 18, 3
- Histidine metabolism: 17, 16
- Vitamin B2 metabolism: 14, 13
- Aminosugar metabolism: 13, 16
- Reactions with no subsystem: 13, 19
- Thiamine metabolism: 12, 9
- Vitamin B12 metabolism: 11, 3
- CoA synthesis: 11, 10
- Purine synthesis: 11, 12
- Phenylalanine metabolism: 11, 11
- Purine catabolism: 10, 9
- Heme synthesis: 10, 10
- Pyrimidine catabolism: 10, 4
- NAD metabolism: 10, 8
- Galactose metabolism: 9, 6
- Tryptophan metabolism: 9, 14
- Fatty acid oxidation: 9, 8
- Lysine metabolism: 8, 8
- Alanine and aspartate metabolism: 8, 8
- Terpenoid backbone biosynthesis: 8, 5
- Drug metabolism: 7, 5
- Glutamate metabolism: 7, 8
- Glyoxylate and dicarboxylate metabolism: 7, 9
- Glutathione metabolism: 6, 4
- Urea cycle: 6, 7
- Cholesterol metabolism: 6, 5
- Fructose and mannose metabolism: 6, 6
- Propanoate metabolism: 5, 7
- Butanoate metabolism: 5, 5
- Squalene and cholesterol synthesis: 5, 5
- Starch and sucrose metabolism: 5, 3
- Unassigned: 5, 4
- Beta-alanine metabolism: 4, 3
- Nucleotide salvage pathway: 4, 4
- Biotin metabolism: 4, 5
- Pentose and glucuronate interconversions: 3, 3
- Naphthalene degradation: 3, 1
- Inositol phosphate metabolism: 3, 1
- Tyrosine metabolism: 3, 4
- ROS detoxification: 3, 8
- Polycyclic aromatic hydrocarbon degradation: 2, 1
- Vitamin B6 metabolism: 2, 3
- Aminobenzoate degradation: 2, 2
- Methane metabolism: 2, 2
- Oxidative phosphorylation: 2, 5
- tRNA Charging: 2, 2
- Nitrogen metabolism: 2, 1
- Sulfur metabolism: 2, 4
- Benzoate degradation: 1, 1
- Tetrahydrobiopterin metabolism: 1, 1
- Miscellaneous: 1, 0
- Selenoamino acid metabolism: 1, 1
- Biosynthesis of siderophore group nonribosomal peptides: 1, 1
- Lipoate metabolism: 1, 2
- Others: 1, 1